cleanWorkspace (franciscozorrilla/Chalmers-iGEM2018): Nicotinate and nicotinamide metabolism
Organism: an organism or community that the file does not name
3 reactions.

reaction | equation | compartment | EC | gene rule | PMID
NAD kinase | ATP + NAD+ -> ADP + NADP+ | system | 2.7.1.23 | - | -
NAD synthase (nh3) | ATP + Deamino-NAD+ + Ammonium -> AMP + NAD+ + Diphosphate | system | 6.3.5.1 | - | -
NAD+ phosphohydrolase | H2O + NAD+ -> AMP + Nicotinamide D-ribonucleotide | system | 3.6.1.9, 3.6.1.22 | - | -